One subsystem of SRR9221893.asm1 (Gibbons-Lab/2021_microbiome_course_data), a genome-scale metabolic model of an organism or community that the file does not name: 13 reactions and 1 gene.
The model file names no subsystems; reactions are grouped by the subsystem or pathway that their identifiers have in BiGG, VMH, KEGG or MetaCyc, so a group may be only a fragment of its pathway.

1. Aminopeptidase  Ala His
   L alaninylhistidine + H2O → L-Alanine + L-Histidine  (cytosol)
   Genes: k79_83_46

2. Aminopeptidase  Ala Leu
   L alaninylleucine + H2O → L-Alanine + L-Leucine  (cytosol)
   Genes: k79_83_46

3. Hydrolysis of Leucylleucine in the small intestine for cellular uptake, EC 3.4.13
   H2O + Leucylleucine ⇌ 2 L-Leucine  (cytosol)
   Genes: k79_83_46

4. Aminopeptidase  Ala Thr
   L alaninylthreonine + H2O → L-Alanine + L-Threonine  (cytosol)
   Genes: k79_83_46

5. Aminopeptidase  Ala Trp
   L alaninyltryptophan + H2O → L-Alanine + L-Tryptophan  (cytosol)
   Genes: k79_83_46

6. Aminopeptidase  Gly Gln
   L glycinylglutamine + H2O → L-Glutamine + Glycine  (cytosol)
   Genes: k79_83_46

7. Aminopeptidase  Gly Glu
   L glycinylglutamate + H2O → L-Glutamate + Glycine  (cytosol)
   Genes: k79_83_46

8. Aminopeptidase  Gly Met
   L Glycinylmethionine + H2O → Glycine + L-Methionine  (cytosol)
   Genes: k79_83_46

9. Aminopeptidase  Gly Ser
   L glycinylserine + H2O → Glycine + L-Serine  (cytosol)
   Genes: k79_83_46

10. Aminopeptidase  His Gly
   H2O + L histidinylglycine → Glycine + L-Histidine  (cytosol)
   Genes: k79_83_46

11. Aminopeptidase  His His
   H2O + L histidinylhistidine → 2 L-Histidine  (cytosol)
   Genes: k79_83_46

12. Hydrolysis of glycylycine for uptake
   Glycylglycine + H2O → 2 Glycine  (cytosol)
   Genes: k79_83_46

13. Hydrolysis of glycylphenylalanine, EC 3.4.11.2
   Glycylphenylalanine + H2O → Glycine + L-Phenylalanine  (cytosol)
   Genes: k79_83_46

Subsystem: Alternate Carbon and Nitrogen source, Dipeptide Metabolism